Pathway: Metabolic pathways - Caballeronia cordobensis (part 7 of 11)
KEGG pathway bue01100
Organism: Caballeronia cordobensis (Prokaryotes > Bacteria > Betaproteobacteria > Caballeronia)
The steps and any description are KEGG's general ones. This genome's genes are matched to them by orthology.

## Further reactions
  Prephytoene diphosphate <=> 15-cis-Phytoene. Prephytoene diphosphate <=> Diphosphate + 15-cis-Phytoene (R04218, EC 2.5.1.32). Catalysed by 15-cis-phytoene synthase: BRPE67_ACDS12490.
  trans-Anhydromevalonate 5-phosphate <=> Isopentenyl phosphate. trans-Anhydromevalonate 5-phosphate <=> Isopentenyl phosphate + CO2 (R12895, EC 4.1.1.126). Catalysed by flavin prenyltransferase: BRPE67_ACDS24140, BRPE67_CCDS09100, BRPE67_CCDS13140, BRPE67_DCDS06930.
  Phosphoenolpyruvate <=> Pyruvate. ATP + Pyruvate <=> ADP + Phosphoenolpyruvate (R00200, EC 2.7.1.40). Catalysed by pyruvate kinase: BRPE67_ACDS04620, BRPE67_ECDS01760.
  5-Oxopentanoate <=> Glutarate. 5-Oxopentanoate + NAD+ + H2O <=> Glutarate + NADH + H+ (R02401, EC 1.2.1.20). Catalysed by succinate-semialdehyde dehydrogenase / glutarate-semialdehyde dehydrogenase: BRPE67_BCDS13620, BRPE67_BCDS14120, BRPE67_CCDS02110, BRPE67_CCDS03170, BRPE67_CCDS09110, BRPE67_DCDS01460, BRPE67_DCDS04710.
  Glutarate <=> Glutaryl-CoA. Glutarate + Succinyl-CoA <=> Glutaryl-CoA + Succinate (R13035, EC 2.8.3.-). Catalysed by glutaryl-CoA transferase: BRPE67_ACDS18920, BRPE67_CCDS04300.
  Glutaryl-CoA <=> Crotonoyl-CoA. Glutaryl-CoA + Electron-transferring flavoprotein <=> Crotonoyl-CoA + Reduced electron-transferring flavoprotein + CO2 (R02488, EC 1.3.8.6). Catalysed by glutaryl-CoA dehydrogenase: BRPE67_ACDS22280.
  D-Lysine <=> 6-Amino-2-oxohexanoate (R13034). Catalysed by D-lysine oxidase: BRPE67_CCDS13100.
  Delta1-Piperideine-2-carboxylate <=> L-Pipecolate. L-Pipecolate + NADP+ <=> Delta1-Piperideine-2-carboxylate + NADPH + H+ (R02203, EC 1.5.1.1). Catalysed by 1-piperideine-2-carboxylate/1-pyrroline-2-carboxylate reductase [NAD(P)H]: BRPE67_BCDS06550, BRPE67_CCDS06230.
  L-2-Aminoadipate 6-semialdehyde <=> L-2-Aminoadipate (R13037). Catalysed by L-aminoadipate-semialdehyde dehydrogenase: BRPE67_BCDS09280.
  L-2-Aminoadipate <=> 2-Oxoadipate. L-2-Aminoadipate + 2-Oxoglutarate <=> 2-Oxoadipate + L-Glutamate (R01939, EC 2.6.1.39). Catalysed by 2-aminoadipate transaminase: gntR.
  D-Glycerate <=> 2-Phospho-D-glycerate. D-Glycerate + ATP <=> 2-Phospho-D-glycerate + ADP (R08572, EC 2.7.1.165). Catalysed by glycerate 2-kinase: BRPE67_ACDS12540; glycerate 2-kinase: BRPE67_BCDS10770, BRPE67_CCDS05910.
  Uridine <=> alpha-D-Ribose 1-phosphate. Uridine + Orthophosphate <=> Uracil + alpha-D-Ribose 1-phosphate (R01876, EC 2.4.2.2). Catalysed by purine/pyrimidine-nucleoside phosphorylase: BRPE67_CCDS15290.
  D-Ribulose 1-phosphate <=> Glycerone phosphate. D-Ribulose 1-phosphate <=> Glycerone phosphate + Glycolaldehyde (R12696, EC 4.1.2.17). Catalysed by L-fuculose-phosphate aldolase: BRPE67_CCDS09560, BRPE67_CCDS09670.
  Demethylmenaquinol <=> Menaquinol. Demethylmenaquinol + S-Adenosyl-L-methionine <=> Menaquinol + S-Adenosyl-L-homocysteine (R09736, EC 2.1.1.163). Catalysed by demethylmenaquinone methyltransferase / 2-methoxy-6-polyprenyl-1,4-benzoquinol methylase: ubiE, BRPE67_DCDS06150.
  Xylitol <=> D-Xylulose. Xylitol + NAD+ <=> D-Xylulose + NADH + H+ (R01896, EC 1.1.1.9). Catalysed by D-xylulose reductase: BRPE67_DCDS10340.
  D-Xylulose <=> D-Xylulose 5-phosphate. ATP + D-Xylulose <=> ADP + D-Xylulose 5-phosphate (R01639, EC 2.7.1.17). Catalysed by xylulokinase: BRPE67_ACDS04870, BRPE67_ACDS05030.
  p-Tolualdehyde <=> Toluate. p-Tolualdehyde + NADP+ + H2O <=> Toluate + NADPH + H+ (R05289, EC 1.2.1.28). Catalysed by benzaldehyde dehydrogenase (NAD): BRPE67_DCDS03970.
  2-Methylbenzaldehyde <=> o-Toluate. 2-Methylbenzaldehyde + NADP+ + H2O <=> o-Toluate + NADPH + H+ (R05663, EC 1.2.1.28). Catalysed by benzaldehyde dehydrogenase (NAD): BRPE67_DCDS03970.
  3-Methylbenzaldehyde <=> m-Methylbenzoate. 3-Methylbenzaldehyde + NADP+ + H2O <=> m-Methylbenzoate + NADPH + H+ (R05664, EC 1.2.1.28). Catalysed by benzaldehyde dehydrogenase (NAD): BRPE67_DCDS03970.
  Coproporphyrin III <=> Fe-coproporphyrin III. Fe-coproporphyrin III + 2 H+ <=> Coproporphyrin III + Fe2+ (R11329, EC 4.99.1.9). Catalysed by protoporphyrin/coproporphyrin ferrochelatase: hemH.
  L-Galactose <=> L-Galactono-1,4-lactone. L-Galactose + NAD+ <=> L-Galactono-1,4-lactone + NADH + H+ (R07675, EC 1.1.1.122). Catalysed by D-threo-aldose 1-dehydrogenase: BRPE67_BCDS16800, BRPE67_CCDS13520.
  Pyruvate <=> L-Alanine. L-Alanine + 2-Oxoglutarate <=> Pyruvate + L-Glutamate (R00258, EC 2.6.1.2). Catalysed by alanine-synthesizing transaminase: BRPE67_ACDS12260.
  CO2 <=> Formylmethanofuran. Formylmethanofuran + 2 Oxidized ferredoxin + H2O <=> Methanofuran + 2 Reduced ferredoxin + CO2 + 2 H+ (R03015, EC 1.2.7.12). Catalysed by formylmethanofuran dehydrogenase subunit A: BRPE67_BCDS01190; formylmethanofuran dehydrogenase subunit B: BRPE67_BCDS01200; formylmethanofuran dehydrogenase subunit C: BRPE67_BCDS01170.
  Formylmethanofuran <=> 5-Formyl-5,6,7,8-tetrahydromethanopterin. Formylmethanofuran + 5,6,7,8-Tetrahydromethanopterin <=> Methanofuran + 5-Formyl-5,6,7,8-tetrahydromethanopterin (R03390, EC 2.3.1.101). Catalysed by formylmethanofuran--tetrahydromethanopterin N-formyltransferase: ffsA (BRPE67_BCDS01180).
  5-Formyl-5,6,7,8-tetrahydromethanopterin <=> 5,10-Methenyltetrahydromethanopterin. 5,10-Methenyltetrahydromethanopterin + H2O <=> 5-Formyl-5,6,7,8-tetrahydromethanopterin + H+ (R03464, EC 3.5.4.27). Catalysed by methenyltetrahydromethanopterin cyclohydrolase: BRPE67_BCDS01450.
  N-Acetyl-L-citrulline <=> L-Citrulline. N-Acetyl-L-citrulline + H2O <=> Acetate + L-Citrulline (R09107, EC 3.5.1.16). Catalysed by acetylornithine deacetylase: argE.
  Anthraniloyl-CoA <=> 2-Methylquinolin-4-ol. Anthraniloyl-CoA + 2 Malonyl-CoA <=> 2-Methylquinolin-4-ol + 3 CO2 + 3 CoA (R12049, EC 2.3.1.-). Catalysed by acyl carrier protein: acpP (BRPE67_ACDS19670), BRPE67_DCDS06260.
  Indoleglycerol phosphate <=> Indole. Indoleglycerol phosphate <=> Indole + D-Glyceraldehyde 3-phosphate (R02340, EC 4.2.1.20). Catalysed by tryptophan synthase alpha chain: trpA; tryptophan synthase beta chain: trpB.
  Acetate <=> Acetyl-CoA. ATP + Acetate + CoA <=> AMP + Diphosphate + Acetyl-CoA (R00235, EC 6.2.1.1). Catalysed by acetyl-CoA synthetase: acsA (BRPE67_ACDS09430), BRPE67_BCDS14320, BRPE67_DCDS01770, BRPE67_DCDS07580.
  5,10-Methylenetetrahydrofolate <=> 5-Methyltetrahydrofolate. 5-Methyltetrahydrofolate + NAD+ <=> 5,10-Methylenetetrahydrofolate + NADH + H+ (R07168, EC 1.5.1.54). Catalysed by methylenetetrahydrofolate reductase (NADH): BRPE67_ACDS26230.
  L-4-Hydroxyphenylglycine + L-Arginine + L-Serine <=> Nocardicin G. 5 ATP + 3 L-4-Hydroxyphenylglycine + L-Arginine + L-Serine + H2O <=> 5 AMP + 5 Diphosphate + Nocardicin G + L-4-Hydroxyphenylglycyl-L-arginine (R10880). Catalysed by MbtH protein: mbtH (BRPE67_CCDS02610), BRPE67_CCDS10140, mbtH (BRPE67_DCDS04210).
  Phosphoenolpyruvate <=> 3-Phosphonopyruvate (R00661, EC 5.4.2.9). Catalysed by phosphoenolpyruvate phosphomutase: BRPE67_ACDS06750.
  3-Phosphonopyruvate <=> Phosphonoacetaldehyde. 3-Phosphonopyruvate <=> Phosphonoacetaldehyde + CO2 (R04053, EC 4.1.1.82). Catalysed by phosphonopyruvate decarboxylase: BRPE67_ACDS06760.
  Thiamin monophosphate <=> Thiamine. Thiamin monophosphate + H2O <=> Thiamine + Orthophosphate (R02135, EC 3.1.3.100). Catalysed by ribosome biogenesis GTPase / thiamine phosphate phosphatase: rsgA (BRPE67_ACDS20210).
  2-trans,6-trans-Farnesal <=> Farnesoic acid. 2-trans,6-trans-Farnesal + NAD+ + H2O <=> Farnesoic acid + NADH + H+ (R08146, EC 1.2.1.3). Catalysed by aldehyde dehydrogenase (NAD+): BRPE67_ACDS20790, badh, BRPE67_BCDS14650, BRPE67_CCDS00220, BRPE67_CCDS01390, BRPE67_CCDS01880, BRPE67_CCDS02050, BRPE67_CCDS13780, BRPE67_CCDS14410, BRPE67_DCDS07620.
  Benzylsuccinate <=> Benzylsuccinyl-CoA. Benzylsuccinate + Succinyl-CoA <=> Benzylsuccinyl-CoA + Succinate (R05588, EC 2.8.3.15). Catalysed by benzylsuccinate CoA-transferase BbsE subunit: bbsE (BRPE67_CCDS05370); benzylsuccinate CoA-transferase BbsF subunit: BRPE67_CCDS05380.
  E-Phenylitaconyl-CoA <=> (2S)-[(R)-Hydroxy(phenyl)methyl]succinyl-CoA. E-Phenylitaconyl-CoA + H2O <=> (2S)-[(R)-Hydroxy(phenyl)methyl]succinyl-CoA (R05599, EC 4.2.1.180). Catalysed by (E)-benzylidenesuccinyl-CoA hydratase: BRPE67_DCDS02180, BRPE67_ECDS03050.
  L-Threonine <=> 2-Oxobutanoate. L-Threonine <=> 2-Oxobutanoate + Ammonia (R00996, EC 4.3.1.19). Catalysed by threonine dehydratase: BRPE67_ACDS02820, BRPE67_ACDS12380, eutB.
  (Gal)1 (GlcNAc)2 (S)1 <=> (Gal)1 (GlcNAc)1 (S)1. G13074 + H2O <=> G01391 + N-Acetyl-D-glucosamine (R07809, EC 3.2.1.52). Catalysed by hexosaminidase: BRPE67_ACDS12680.
  (Gal)1 (GlcNAc)2 (S)2 <=> (Gal)1 (GlcNAc)1 (S)1. G13073 + H2O <=> G01391 + N-Acetyl-D-glucosamine 6-sulfate (R07810, EC 3.2.1.52). Catalysed by hexosaminidase: BRPE67_ACDS12680.
  S-Adenosyl-L-homocysteine <=> S-Ribosyl-L-homocysteine. S-Adenosyl-L-homocysteine + H2O <=> S-Ribosyl-L-homocysteine + Adenine (R00194, EC 3.2.2.9). Catalysed by adenosylhomocysteine nucleosidase: BRPE67_ACDS18660.
  7,8-Dihydroneopterin 3'-triphosphate <=> 6-Pyruvoyltetrahydropterin. 7,8-Dihydroneopterin 3'-triphosphate <=> 6-Pyruvoyltetrahydropterin + Triphosphate (R04286, EC 4.2.3.12). Catalysed by 6-pyruvoyltetrahydropterin/6-carboxytetrahydropterin synthase: BRPE67_ACDS00360.
  L-Serine <=> O-Acetyl-L-serine. L-Serine + Acetyl-CoA <=> O-Acetyl-L-serine + CoA (R00586, EC 2.3.1.30). Catalysed by serine O-acetyltransferase: BRPE67_ACDS17870, BRPE67_BCDS05140.
  Ammonia <=> L-Glutamine. ATP + L-Glutamate + Ammonia <=> ADP + Orthophosphate + L-Glutamine (R00253, EC 6.3.1.2). Catalysed by glutamine synthetase: BRPE67_ACDS08900, BRPE67_BCDS05250, BRPE67_DCDS04980.
  (2R)-3-Sulfolactate <=> 3-Sulfopyruvate. (2R)-3-Sulfolactate + NAD+ <=> 3-Sulfopyruvate + NADH + H+ (R07136, EC 1.1.1.37). Catalysed by malate dehydrogenase: mdh.
  D-Mannonate <=> 2-Dehydro-3-deoxy-D-gluconate. D-Mannonate <=> 2-Dehydro-3-deoxy-D-gluconate + H2O (R05606, EC 4.2.1.8). Catalysed by mannonate dehydratase: BRPE67_DCDS02440.
  3-Oxopropanoate <=> Acetyl-CoA. 3-Oxopropanoate + CoA + NAD+ <=> Acetyl-CoA + CO2 + NADH + H+ (R00705, EC 1.2.1.18, 1.2.1.27). Catalysed by malonate-semialdehyde dehydrogenase (acetylating) / methylmalonate-semialdehyde dehydrogenase: BRPE67_BCDS09550, BRPE67_DCDS11910.
  3-Oxopropanoate <=> Acetyl-CoA. 3-Oxopropanoate + CoA + NADP+ <=> Acetyl-CoA + CO2 + NADPH + H+ (R00706, EC 1.2.1.18). Catalysed by malonate-semialdehyde dehydrogenase (acetylating) / methylmalonate-semialdehyde dehydrogenase: BRPE67_BCDS09550, BRPE67_DCDS11910.
  Reduced FMN <=> FMN. Reduced FMN + NAD+ <=> FMN + NADH + H+ (R05705, EC 1.5.1.36, 1.5.1.-). Catalysed by flavin reductase (NADH): BRPE67_ACDS14190, BRPE67_BCDS08150; flavin reductase ActVB: BRPE67_CCDS03520.
  2-Hydroxycyclohexane-1-carbonyl-CoA <=> 2-Oxocyclohexane-1-carbonyl-CoA. 2-Hydroxycyclohexane-1-carbonyl-CoA + NAD+ <=> 2-Oxocyclohexane-1-carbonyl-CoA + NADH + H+ (R05582, EC 1.1.1.-). Catalysed by 2-hydroxycyclohexanecarboxyl-CoA dehydrogenase: BRPE67_DCDS08010.
  L-Ribulose 5-phosphate <=> D-Xylulose 5-phosphate (R05850, EC 5.1.3.4). Catalysed by L-ribulose-5-phosphate 4-epimerase: BRPE67_DCDS10190.
  Uracil <=> (Z)-3-Ureidoacrylate peracid. Uracil + Reduced FMN + Oxygen <=> (Z)-3-Ureidoacrylate peracid + FMN (R09936, EC 1.14.99.46). Catalysed by flavin reductase: BRPE67_CCDS10500.
  3-Aminopropanal <=> beta-Alanine. 3-Aminopropanal + NAD+ + H2O <=> beta-Alanine + NADH + H+ (R00904, EC 1.2.1.3). Catalysed by aldehyde dehydrogenase (NAD+): BRPE67_ACDS20790, badh, BRPE67_BCDS14650, BRPE67_CCDS00220, BRPE67_CCDS01390, BRPE67_CCDS01880, BRPE67_CCDS02050, BRPE67_CCDS13780, BRPE67_CCDS14410, BRPE67_DCDS07620.
  8-Amino-7-(carboxyamino)nonanoate <=> Dethiobiotin. 8-Amino-7-(carboxyamino)nonanoate + ATP <=> Dethiobiotin + ADP + Orthophosphate (R12934, EC 6.3.3.3). Catalysed by dethiobiotin synthetase: bioD.
  CDP-4-dehydro-6-deoxy-D-glucose <=> CDP-4-dehydro-3,6-dideoxy-D-glucose. CDP-4-dehydro-3,6-dideoxy-D-glucose + NAD+ + H2O <=> CDP-4-dehydro-6-deoxy-D-glucose + NADH + H+ (R03391, EC 1.17.1.1). Catalysed by CDP-4-dehydro-6-deoxyglucose reductase, E3: BRPE67_ACDS05580, BRPE67_DCDS12530.
  CDP-4-dehydro-6-deoxy-D-glucose <=> CDP-4-dehydro-3,6-dideoxy-D-glucose. CDP-4-dehydro-3,6-dideoxy-D-glucose + NADP+ + H2O <=> CDP-4-dehydro-6-deoxy-D-glucose + NADPH + H+ (R03392, EC 1.17.1.1). Catalysed by CDP-4-dehydro-6-deoxyglucose reductase, E3: BRPE67_ACDS05580, BRPE67_DCDS12530.
  L-Histidine <=> Hercynine. L-Histidine + 3 S-Adenosyl-L-methionine + H+ <=> Hercynine + 3 S-Adenosyl-L-homocysteine (R01169, EC 2.1.1.44). Catalysed by L-histidine Nalpha-methyltransferase: BRPE67_BCDS00910.
  1D-myo-Inositol 3-phosphate <=> myo-Inositol. 1D-myo-Inositol 3-phosphate + H2O <=> myo-Inositol + Orthophosphate (R01187, EC 3.1.3.25). Catalysed by myo-inositol-1(or 4)-monophosphatase: BRPE67_ACDS17890.
  N4-Acetylaminobutanal <=> 4-Acetamidobutanoate. N4-Acetylaminobutanal + NAD+ + H2O <=> 4-Acetamidobutanoate + NADH + H+ (R05050, EC 1.2.1.3). Catalysed by aldehyde dehydrogenase (NAD+): BRPE67_ACDS20790, badh, BRPE67_BCDS14650, BRPE67_CCDS00220, BRPE67_CCDS01390, BRPE67_CCDS01880, BRPE67_CCDS02050, BRPE67_CCDS13780, BRPE67_CCDS14410, BRPE67_DCDS07620.
  (S)-Malate <=> Pyruvate + CO2. (S)-Malate + NADP+ <=> Pyruvate + CO2 + NADPH + H+ (R00216, EC 1.1.1.40). Catalysed by malate dehydrogenase (oxaloacetate-decarboxylating)(NADP+): BRPE67_ACDS22930, BRPE67_ACDS25610, BRPE67_CCDS10480.
  Sulfate <=> Adenylyl sulfate. ATP + Sulfate <=> Diphosphate + Adenylyl sulfate (R00529, EC 2.7.7.4). Catalysed by sulfate adenylyltransferase subunit 1: BRPE67_ACDS05720; sulfate adenylyltransferase subunit 2: BRPE67_ACDS05710.
  3'-Phosphoadenylyl sulfate <=> Sulfite. Thioredoxin + 3'-Phosphoadenylyl sulfate <=> Thioredoxin disulfide + Sulfite + Adenosine 3',5'-bisphosphate (R02021, EC 1.8.4.8). Catalysed by phosphoadenosine phosphosulfate reductase: BRPE67_ACDS05700.
  Sulfite <=> Hydrogen sulfide. Hydrogen sulfide + 3 NADP+ + 3 H2O <=> Sulfite + 3 NADPH + 3 H+ (R00858, EC 1.8.1.2). Catalysed by sulfite reductase (NADPH) hemoprotein beta-component: BRPE67_ACDS05680, BRPE67_BCDS12800.
  1-Acyl-sn-glycerol 3-phosphate <=> Phosphatidate. Phosphatidate + CoA <=> 1-Acyl-sn-glycerol 3-phosphate + Acyl-CoA (R02241, EC 2.3.1.51). Catalysed by 1-acyl-sn-glycerol-3-phosphate acyltransferase: BRPE67_ACDS03900, BRPE67_ACDS21600, BRPE67_BCDS13450.
  (S)-1-Pyrroline-5-carboxylate <=> L-Proline. L-Proline + NAD+ <=> (S)-1-Pyrroline-5-carboxylate + NADH + H+ (R01248, EC 1.5.1.2). Catalysed by pyrroline-5-carboxylate reductase: BRPE67_ACDS03600, BRPE67_DCDS08410.
  N6-Hydroxy-L-lysine <=> N6-Acetyl-N6-hydroxy-L-lysine. Acetyl-CoA + N6-Hydroxy-L-lysine <=> CoA + N6-Acetyl-N6-hydroxy-L-lysine (R03168, EC 2.3.1.102). Catalysed by acetyl CoA:N6-hydroxylysine acetyl transferase: BRPE67_DCDS11300.
  dTDP-4-oxo-6-deoxy-D-glucose <=> dTDP-4-amino-4,6-dideoxy-D-galactose. dTDP-4-amino-4,6-dideoxy-D-galactose + 2-Oxoglutarate <=> dTDP-4-oxo-6-deoxy-D-glucose + L-Glutamate (R04438, EC 2.6.1.59). Catalysed by dTDP-4-amino-4,6-dideoxygalactose transaminase: BRPE67_ACDS22540.
  Prephenate <=> 3-(4-Hydroxyphenyl)pyruvate. Prephenate + NAD+ <=> 3-(4-Hydroxyphenyl)pyruvate + CO2 + NADH + H+ (R01728, EC 1.3.1.12). Catalysed by prephenate dehydrogenase: BRPE67_ACDS20520.
  Prephenate <=> L-Arogenate. Oxaloacetate + L-Arogenate <=> L-Aspartate + Prephenate (R01731, EC 2.6.1.57). Catalysed by aromatic-amino-acid transaminase: BRPE67_ACDS09220, BRPE67_DCDS01940, BRPE67_DCDS03770.
  1-Acylglycerol <=> Glycerol. 1-Acylglycerol + H2O <=> Glycerol + Fatty acid (R01351, EC 3.1.1.23). Catalysed by acylglycerol lipase: BRPE67_ACDS20380.
  Toluene <=> Benzyl alcohol. Benzyl alcohol + 2 Oxidized ferredoxin + H2O <=> Toluene + Oxygen + 2 Reduced ferredoxin + 2 H+ (R02550, EC 1.14.15.26, 1.14.13.-). Catalysed by toluene monooxygenase system ferredoxin subunit: BRPE67_FCDS01820; toluene monooxygenase electron transfer component: BRPE67_DCDS10130, BRPE67_FCDS01810.
  Benzaldehyde <=> Benzoate. Benzaldehyde + NAD+ + H2O <=> Benzoate + NADH + H+ (R01419, EC 1.2.1.28). Catalysed by benzaldehyde dehydrogenase (NAD): BRPE67_DCDS03970.
  L-Arogenate <=> L-Phenylalanine. L-Arogenate <=> L-Phenylalanine + H2O + CO2 (R00691, EC 4.2.1.51, 4.2.1.91). Catalysed by cyclohexadienyl dehydratase: BRPE67_ACDS26940; chorismate mutase / prephenate dehydratase: BRPE67_ACDS20530.
  UDP-glucuronate <=> UDP-D-xylose. UDP-glucuronate <=> UDP-D-xylose + CO2 (R01384, EC 4.1.1.35). Catalysed by UDP-glucuronate decarboxylase: BRPE67_ECDS00230, BRPE67_ECDS01430.
  N-Acylsphingosine <=> Glucosylceramide. UDP-glucose + N-Acylsphingosine <=> UDP + Glucosylceramide (R01497, EC 2.4.1.80). Catalysed by ceramide glucosyltransferase: BRPE67_ACDS23540, BRPE67_CCDS07270.
  Nitrite <=> Ammonia. Ammonia + 3 NADP+ + 2 H2O <=> Nitrite + 3 NADPH + 3 H+ (R00789, EC 1.7.1.4). Catalysed by nitrite reductase [NAD(P)H] large subunit: BRPE67_BCDS11900.
  Methanol <=> Formaldehyde. Methanol + 2 Ferricytochrome cL <=> Formaldehyde + 2 Ferrocytochrome cL + 2 H+ (R01146, EC 1.1.2.10). Catalysed by lanthanide-dependent methanol dehydrogenase: BRPE67_BCDS01500.
  UDP-N-acetyl-alpha-D-glucosamine <=> UDP-N-acetyl-D-mannosamine (R00420, EC 5.1.3.14). Catalysed by UDP-N-acetylglucosamine 2-epimerase (non-hydrolysing): BRPE67_DCDS12220.
  Hexadecanoic acid <=> Palmitoyl-CoA. ATP + Hexadecanoic acid + CoA <=> AMP + Palmitoyl-CoA + Diphosphate (R01280, EC 6.2.1.3). Catalysed by long-chain-fatty-acid---CoA ligase: BRPE67_ACDS16560, BRPE67_ACDS23770, BRPE67_BCDS04190, BRPE67_DCDS10540.
  Ubiquinone + NADH + H+ => Ubiquinol + NAD+. Ubiquinone + NADH + H+ + 4 H+ <=> Ubiquinol + NAD+ + 4 H+ (R11945, EC 7.1.1.2). Catalysed by NADH-quinone oxidoreductase subunit A: nuoA (BRPE67_ACDS17490); NADH-quinone oxidoreductase subunit B: nuoB (BRPE67_ACDS17480); NADH-quinone oxidoreductase subunit C: nuoC (BRPE67_ACDS17470); NADH-quinone oxidoreductase subunit D: nuoD (BRPE67_ACDS17460); NADH-quinone oxidoreductase subunit E: BRPE67_ACDS17450; NADH-quinone oxidoreductase subunit F: BRPE67_ACDS17440; NADH-quinone oxidoreductase subunit G: BRPE67_ACDS17430; NADH-quinone oxidoreductase subunit H: nuoH (BRPE67_ACDS17420); NADH-quinone oxidoreductase subunit I: nuoI (BRPE67_ACDS17410); NADH-quinone oxidoreductase subunit J: BRPE67_ACDS17400; NADH-quinone oxidoreductase subunit K: nuoK (BRPE67_ACDS17390); NADH-quinone oxidoreductase subunit L: BRPE67_ACDS17380; NADH-quinone oxidoreductase subunit M: BRPE67_ACDS17370, BRPE67_CCDS01790; NADH-quinone oxidoreductase subunit N: nuoN (BRPE67_ACDS17360).
  D-Ribose 5-phosphate <=> 5-Phospho-alpha-D-ribose 1-diphosphate. ATP + D-Ribose 5-phosphate <=> AMP + 5-Phospho-alpha-D-ribose 1-diphosphate (R01049, EC 2.7.6.1). Catalysed by ribose-phosphate pyrophosphokinase: prs (BRPE67_ACDS02360).
  Thiosulfate <=> Sulfate. Thiosulfate + 5 H2O + 8 Ferricytochrome c <=> 2 Sulfate + 8 Ferrocytochrome c + 10 H+ (R10151). Catalysed by sulfane dehydrogenase subunit SoxC: BRPE67_FCDS01680; sulfur-oxidizing protein SoxY: BRPE67_BCDS01560; S-disulfanyl-L-cysteine oxidoreductase SoxD: BRPE67_FCDS01670.
  Anthranilate <=> Catechol. Anthranilate + Oxygen + NADH + H+ <=> Catechol + Ammonia + CO2 + NAD+ (R00823, EC 1.14.12.1). Catalysed by anthranilate 1,2-dioxygenase large subunit: BRPE67_DCDS08180, BRPE67_DCDS12560; anthranilate 1,2-dioxygenase small subunit: BRPE67_DCDS08170, tphA (BRPE67_DCDS12550).
  Anthranilate <=> Catechol. Anthranilate + Oxygen + NADPH + H+ <=> Catechol + Ammonia + CO2 + NADP+ (R00825, EC 1.14.12.1). Catalysed by anthranilate 1,2-dioxygenase large subunit: BRPE67_DCDS08180, BRPE67_DCDS12560; anthranilate 1,2-dioxygenase small subunit: BRPE67_DCDS08170, tphA.
  2-Oxoadipate <=> Glutaryl-CoA. 2-Oxoadipate + CoA + NAD+ <=> Glutaryl-CoA + CO2 + NADH + H+ (R01933, EC 1.2.1.-). Catalysed by dihydrolipoyl dehydrogenase: BRPE67_ACDS09130, BRPE67_ACDS16630, BRPE67_BCDS01730, BRPE67_BCDS09520, BRPE67_DCDS12990; 2-oxoglutarate dehydrogenase E2 component (dihydrolipoamide succinyltransferase): BRPE67_ACDS16640.
  3-Dehydroshikimate <=> 3,4-Dihydroxybenzoate. 3-Dehydroshikimate <=> 3,4-Dihydroxybenzoate + H2O (R01627, EC 4.2.1.118). Catalysed by 3-dehydroshikimate dehydratase: BRPE67_ACDS07630.
  Malonyl-[acyl-carrier protein] + Hexadecanoyl-[acp] <=> 3-Oxostearoyl-[acp]. Hexadecanoyl-[acp] + Malonyl-[acyl-carrier protein] <=> 3-Oxostearoyl-[acp] + Acyl-carrier protein + CO2 (R07762, EC 2.3.1.179, 2.3.1.41). Catalysed by 3-oxoacyl-[acyl-carrier-protein] synthase I: BRPE67_DCDS06180; 3-oxoacyl-[acyl-carrier-protein] synthase II: BRPE67_ACDS19660.
  3-Oxostearoyl-[acp] <=> (3R)-3-Hydroxyoctadecanoyl-[acyl-carrier protein]. 3-Oxostearoyl-[acp] + NADPH + H+ <=> (3R)-3-Hydroxyoctadecanoyl-[acyl-carrier protein] + NADP+ (R07763, EC 1.1.1.100). Catalysed by 3-oxoacyl-[acyl-carrier protein] reductase: BRPE67_ACDS08360, BRPE67_ACDS16530, BRPE67_ACDS19680, BRPE67_ACDS20800, BRPE67_BCDS02680, BRPE67_BCDS07130, BRPE67_BCDS08170, BRPE67_CCDS00940, BRPE67_CCDS03920, BRPE67_CCDS07110, BRPE67_CCDS09470, BRPE67_CCDS14510, BRPE67_DCDS01280, BRPE67_DCDS06270, BRPE67_DCDS07560, BRPE67_DCDS10530, BRPE67_DCDS10690, BRPE67_ECDS01800, BRPE67_ECDS03950.
  (3R)-3-Hydroxyoctadecanoyl-[acyl-carrier protein] <=> (2E)-Octadecenoyl-[acp]. (3R)-3-Hydroxyoctadecanoyl-[acyl-carrier protein] <=> (2E)-Octadecenoyl-[acp] + H2O (R07764, EC 2.3.1.-, 4.2.1.-). Catalysed by 3-hydroxyacyl-[acyl-carrier-protein] dehydratase: fabZ.
  (2E)-Octadecenoyl-[acp] <=> Octadecanoyl-[acyl-carrier protein]. (2E)-Octadecenoyl-[acp] + NADH + H+ <=> Octadecanoyl-[acyl-carrier protein] + NAD+ (R07765, EC 1.3.1.9). Catalysed by enoyl-[acyl-carrier protein] reductase I: BRPE67_ACDS17640, BRPE67_DCDS04550.
  Retinol <=> Retinal. Retinol + NAD+ <=> Retinal + NADH + H+ (R02124, EC 1.1.1.1). Catalysed by S-(hydroxymethyl)glutathione dehydrogenase / alcohol dehydrogenase: BRPE67_ACDS04890, BRPE67_CCDS12420, BRPE67_CCDS12690; alcohol dehydrogenase, propanol-preferring: BRPE67_BCDS09110.
  CoA <=> Acyl-carrier protein. CoA + Apo-[acyl-carrier protein] <=> Adenosine 3',5'-bisphosphate + Acyl-carrier protein (R01625, EC 2.7.8.7, 2.7.8.-). Catalysed by holo-[acyl-carrier protein] synthase: acpS (BRPE67_ACDS19530); 4'-phosphopantetheinyl transferase: BRPE67_BCDS12630.
  Acetoacetyl-CoA <=> Acetoacetate. Succinyl-CoA + Acetoacetate <=> Succinate + Acetoacetyl-CoA (R00410, EC 2.8.3.5). Catalysed by 3-oxoacid CoA-transferase subunit A: BRPE67_ACDS10260; 3-oxoacid CoA-transferase subunit B: BRPE67_ACDS10270.
  Acetoacetyl-CoA <=> Acetoacetate. ATP + Acetoacetate + CoA <=> AMP + Diphosphate + Acetoacetyl-CoA (R01357, EC 6.2.1.16). Catalysed by acetoacetyl-CoA synthetase: BRPE67_DCDS03690, BRPE67_FCDS01730.
  Acetoacetyl-CoA <=> (S)-3-Hydroxybutanoyl-CoA. (S)-3-Hydroxybutanoyl-CoA + NADP+ <=> Acetoacetyl-CoA + NADPH + H+ (R01976, EC 1.1.1.157). Catalysed by 3-hydroxybutyryl-CoA dehydrogenase: BRPE67_ACDS14950, BRPE67_ACDS17260, BRPE67_BCDS14220.
  (R)-3-Hydroxybutanoyl-CoA <=> Poly-beta-hydroxybutyrate. n (R)-3-Hydroxybutanoyl-CoA <=> Poly-beta-hydroxybutyrate + n CoA (R04254, EC 2.3.1.304). Catalysed by poly[(R)-3-hydroxyalkanoate] polymerase subunit PhaC: BRPE67_ACDS15730, BRPE67_CCDS13280.
  Poly-beta-hydroxybutyrate <=> (R)-3-((R)-3-Hydroxybutanoyloxy)butanoate. Poly-beta-hydroxybutyrate + H2O <=> Poly[(R)-3-hydroxybutanoate]x + (R)-3-((R)-3-Hydroxybutanoyloxy)butanoate (R05118, EC 3.1.1.75). Catalysed by poly(3-hydroxybutyrate) depolymerase: BRPE67_ACDS08070.
  (R)-3-((R)-3-Hydroxybutanoyloxy)butanoate <=> (R)-3-Hydroxybutanoate. (R)-3-((R)-3-Hydroxybutanoyloxy)butanoate + H2O <=> 2 (R)-3-Hydroxybutanoate (R00048, EC 3.1.1.22). Catalysed by hydroxybutyrate-dimer hydrolase: BRPE67_ACDS21760.
  3-Oxopropanoate <=> beta-Alanine. L-Alanine + 3-Oxopropanoate <=> Pyruvate + beta-Alanine (R00907, EC 2.6.1.18). Catalysed by beta-alanine--pyruvate transaminase: BRPE67_BCDS12880.
  3-Oxopropanoate <=> beta-Alanine. beta-Alanine + 2-Oxoglutarate <=> 3-Oxopropanoate + L-Glutamate (R00908, EC 2.6.1.19). Catalysed by 4-aminobutyrate aminotransferase: BRPE67_BCDS14110.
  Propanoyl-CoA <=> Propanoyl phosphate. Propanoyl-CoA + Orthophosphate <=> Propanoyl phosphate + CoA (R00921, EC 2.3.1.8). Catalysed by phosphate acetyltransferase: BRPE67_CCDS00490, BRPE67_DCDS04530.
  Propanoyl-CoA <=> 2-Methylacetoacetyl-CoA. Propanoyl-CoA + Acetyl-CoA <=> CoA + 2-Methylacetoacetyl-CoA (R00927, EC 2.3.1.16). Catalysed by acetyl-CoA acyltransferase: BRPE67_ACDS02990.
  2-Chloro-3-oxoadipate <=> 2,5-Dichloro-4-oxohex-2-enedioate. 2,5-Dichloro-4-oxohex-2-enedioate + 2 NADH + 2 H+ <=> 2-Chloro-3-oxoadipate + Hydrochloric acid + 2 NAD+ (R06848, EC 1.3.1.32). Catalysed by maleylacetate reductase: BRPE67_CCDS00230, BRPE67_CCDS06500, BRPE67_DCDS07490, BRPE67_ECDS03110.
  2,5-Dichloro-4-oxohex-2-enedioate <=> 2,5-Dichloro-carboxymethylenebut-2-en-4-olide. 2,5-Dichloro-carboxymethylenebut-2-en-4-olide + H2O <=> 2,5-Dichloro-4-oxohex-2-enedioate (R06835, EC 3.1.1.45). Catalysed by carboxymethylenebutenolidase: BRPE67_ACDS21040, BRPE67_ACDS27940, BRPE67_BCDS14970, BRPE67_DCDS13400.
  Fumarate <=> L-Aspartate. L-Aspartate <=> Fumarate + Ammonia (R00490, EC 4.3.1.1). Catalysed by aspartate ammonia-lyase: BRPE67_CCDS07160, BRPE67_CCDS07670, BRPE67_CCDS10460.
  L-Glutamate <=> L-Glutamine. L-Glutamine + H2O <=> L-Glutamate + Ammonia (R00256, EC 6.3.5.5). Catalysed by carbamoyl-phosphate synthase large subunit: carB; carbamoyl-phosphate synthase small subunit: carA.
  L-Glutamate <=> D-Glutamate (R00260, EC 5.1.1.3). Catalysed by glutamate racemase: murI (BRPE67_ACDS09380).
  2-Oxoglutarate <=> L-Glutamate. 2 L-Glutamate + NADP+ <=> L-Glutamine + 2-Oxoglutarate + NADPH + H+ (R00114, EC 1.4.1.13). Catalysed by glutamate synthase (NADPH) large chain: BRPE67_ACDS24720; glutamate synthase (NADPH) small chain: BRPE67_ACDS24710.
  L-Glutamate <=> (S)-1-Pyrroline-5-carboxylate. (S)-1-Pyrroline-5-carboxylate + NAD+ + 2 H2O <=> L-Glutamate + NADH + H+ (R00707, EC 1.2.1.88). Catalysed by 1-pyrroline-5-carboxylate dehydrogenase: BRPE67_CCDS02730, BRPE67_CCDS15210; RHH-type transcriptional regulator, proline utilization regulon repressor / proline dehydrogenase / delta 1-pyrroline-5-carboxylate dehydrogenase: BRPE67_ACDS26900, putA.
  2-Oxoglutarate <=> L-Glutamate. L-Glutamate + NAD+ + H2O <=> 2-Oxoglutarate + Ammonia + NADH + H+ (R00243, EC 1.4.1.2, 1.4.1.3). Catalysed by glutamate dehydrogenase (NAD(P)+): BRPE67_ACDS03090; glutamate dehydrogenase: BRPE67_BCDS12580.
  Glyoxylate <=> 2-Hydroxy-3-oxopropanoate. 2 Glyoxylate <=> 2-Hydroxy-3-oxopropanoate + CO2 (R00013, EC 4.1.1.47). Catalysed by tartronate-semialdehyde synthase: BRPE67_ACDS12050.
  2-Hydroxy-3-oxopropanoate <=> 2-Dehydro-3-deoxy-D-glucarate. 2-Hydroxy-3-oxopropanoate + Pyruvate <=> 2-Dehydro-3-deoxy-D-glucarate (R03277, EC 4.1.2.20). Catalysed by 2-dehydro-3-deoxyglucarate aldolase: BRPE67_ACDS00370, BRPE67_ACDS25980, BRPE67_FCDS00030.
  Glyoxylate <=> Glycolate. Glycolate + NADP+ <=> Glyoxylate + NADPH + H+ (R00465, EC 1.1.1.79). Catalysed by glyoxylate/hydroxypyruvate/2-ketogluconate reductase: BRPE67_ACDS15300, BRPE67_ACDS19870; glyoxylate/hydroxypyruvate reductase: BRPE67_ACDS00840, BRPE67_CCDS02150.
  L-erythro-4-Hydroxyglutamate <=> L-1-Pyrroline-3-hydroxy-5-carboxylate. L-1-Pyrroline-3-hydroxy-5-carboxylate + NAD+ + 2 H2O <=> L-erythro-4-Hydroxyglutamate + NADH + H+ (R04444, EC 1.2.1.88). Catalysed by 1-pyrroline-5-carboxylate dehydrogenase: BRPE67_CCDS02730, BRPE67_CCDS15210; RHH-type transcriptional regulator, proline utilization regulon repressor / proline dehydrogenase / delta 1-pyrroline-5-carboxylate dehydrogenase: BRPE67_ACDS26900, putA.
  L-erythro-4-Hydroxyglutamate <=> L-1-Pyrroline-3-hydroxy-5-carboxylate. L-1-Pyrroline-3-hydroxy-5-carboxylate + NADP+ + 2 H2O <=> L-erythro-4-Hydroxyglutamate + NADPH + H+ (R04445, EC 1.2.1.88). Catalysed by 1-pyrroline-5-carboxylate dehydrogenase: BRPE67_CCDS02730, BRPE67_CCDS15210; RHH-type transcriptional regulator, proline utilization regulon repressor / proline dehydrogenase / delta 1-pyrroline-5-carboxylate dehydrogenase: BRPE67_ACDS26900, putA.
  L-erythro-4-Hydroxyglutamate <=> L-4-Hydroxyglutamate semialdehyde. L-erythro-4-Hydroxyglutamate + NADH + H+ <=> L-4-Hydroxyglutamate semialdehyde + NAD+ + H2O (R05051, EC 1.2.1.88). Catalysed by 1-pyrroline-5-carboxylate dehydrogenase: BRPE67_CCDS02730, BRPE67_CCDS15210; RHH-type transcriptional regulator, proline utilization regulon repressor / proline dehydrogenase / delta 1-pyrroline-5-carboxylate dehydrogenase: BRPE67_ACDS26900, putA.
  (4R)-4-Hydroxy-2-oxoglutarate <=> L-erythro-4-Hydroxyglutamate. D-Aspartate + (4R)-4-Hydroxy-2-oxoglutarate <=> Oxaloacetate + L-erythro-4-Hydroxyglutamate (R05053, EC 2.6.1.21). Catalysed by D-alanine transaminase: BRPE67_ACDS01690.
  Glyoxylate <=> Glycolate. Glycolate + Acceptor <=> Glyoxylate + Reduced acceptor (R00476, EC 1.1.99.14). Catalysed by glycolate dehydrogenase FAD-linked subunit: BRPE67_ACDS03640; glycolate dehydrogenase FAD-binding subunit: BRPE67_ACDS03630; glycolate dehydrogenase iron-sulfur subunit: BRPE67_ACDS03620.
  L-Serine + Glyoxylate <=> Glycine + Hydroxypyruvate. L-Serine + Pyruvate <=> Hydroxypyruvate + L-Alanine (R00585, EC 2.6.1.51). Catalysed by alanine-glyoxylate transaminase / serine-glyoxylate transaminase / serine-pyruvate transaminase: BRPE67_DCDS09690.
  Glycolaldehyde <=> Glycolate. Glycolaldehyde + NAD+ + H2O <=> Glycolate + NADH + H+ (R01333, EC 1.2.1.21). Catalysed by lactaldehyde dehydrogenase / glycolaldehyde dehydrogenase: BRPE67_CCDS05560, BRPE67_DCDS00610, BRPE67_FCDS01780.
  Pyridoxine <=> Pyridoxine phosphate. ATP + Pyridoxine <=> ADP + Pyridoxine phosphate (R01909, EC 2.7.1.35). Catalysed by pyridoxine kinase: pdxY (BRPE67_BCDS09480).
